# Fatty acid metabolism - Falco rusticolus (gyrfalcon)
KEGG pathway frs01212
Organism: Falco rusticolus (gyrfalcon) (Eukaryotes > Animals > Birds > Falconiformes)
Genes are placed on KEGG's reference pathway by orthology. The organism may not use every step.
Only part of this genome's gene assignments is listed here.
Class: Pathway map

[Fatty acid biosynthesis, elongation (module M00083, complete in this genome)]
1. Acetyl-[acyl-carrier protein] + Malonyl-[acyl-carrier protein] => Acetoacetyl-[acp]. Acetyl-[acyl-carrier protein] + Malonyl-[acyl-carrier protein] <=> Acetoacetyl-[acp] + CO2 + Acyl-carrier protein (R04355, EC 2.3.1.179, 2.3.1.85). Catalysed by fatty acid synthase, animal type: FASN (119154590); 3-oxoacyl-[acyl-carrier-protein] synthase II: OXSM (119147348).
2. Acetoacetyl-[acp] => (3R)-3-Hydroxybutanoyl-[acyl-carrier protein]. (3R)-3-Hydroxybutanoyl-[acyl-carrier protein] + NADP+ <=> Acetoacetyl-[acp] + NADPH + H+ (R04533, EC 2.3.1.85). Catalysed by fatty acid synthase, animal type: FASN.
3. (3R)-3-Hydroxybutanoyl-[acyl-carrier protein] => But-2-enoyl-[acyl-carrier protein]. (3R)-3-Hydroxybutanoyl-[acyl-carrier protein] <=> But-2-enoyl-[acyl-carrier protein] + H2O (R04428, EC 2.3.1.85, 4.2.1.-). Catalysed by fatty acid synthase, animal type: FASN; 3-hydroxyacyl-thioester dehydratase, animal type: HTD2 (119146460).
4. But-2-enoyl-[acyl-carrier protein] => Butyryl-[acp]. Butyryl-[acp] + NADP+ <=> But-2-enoyl-[acyl-carrier protein] + NADPH + H+ (R04430, EC 2.3.1.85, 1.3.1.-). Catalysed by fatty acid synthase, animal type: FASN; mitochondrial enoyl-[acyl-carrier protein] reductase / trans-2-enoyl-CoA reductase: MECR (119145185).
5. Butyryl-[acp] + Malonyl-[acyl-carrier protein] => 3-Oxohexanoyl-[acp]. Butyryl-[acp] + Malonyl-[acyl-carrier protein] <=> 3-Oxohexanoyl-[acp] + CO2 + Acyl-carrier protein (R04952, EC 2.3.1.179, 2.3.1.85). Catalysed by fatty acid synthase, animal type: FASN; 3-oxoacyl-[acyl-carrier-protein] synthase II: OXSM.
6. 3-Oxohexanoyl-[acp] => (3R)-3-Hydroxyhexanoyl-[acyl-carrier protein]. (3R)-3-Hydroxyhexanoyl-[acyl-carrier protein] + NADP+ <=> 3-Oxohexanoyl-[acp] + NADPH + H+ (R04953, EC 2.3.1.85). Catalysed by fatty acid synthase, animal type: FASN.
7. (3R)-3-Hydroxyhexanoyl-[acyl-carrier protein] => trans-Hex-2-enoyl-[acp]. (3R)-3-Hydroxyhexanoyl-[acyl-carrier protein] <=> trans-Hex-2-enoyl-[acp] + H2O (R04954, EC 2.3.1.85, 4.2.1.-). Catalysed by fatty acid synthase, animal type: FASN; 3-hydroxyacyl-thioester dehydratase, animal type: HTD2.
8. trans-Hex-2-enoyl-[acp] => Hexanoyl-[acp]. Hexanoyl-[acp] + NADP+ <=> trans-Hex-2-enoyl-[acp] + NADPH + H+ (R04956, EC 2.3.1.85, 1.3.1.-). Catalysed by fatty acid synthase, animal type: FASN; mitochondrial enoyl-[acyl-carrier protein] reductase / trans-2-enoyl-CoA reductase: MECR.
9. Hexanoyl-[acp] + Malonyl-[acyl-carrier protein] => 3-Oxooctanoyl-[acp]. Hexanoyl-[acp] + Malonyl-[acyl-carrier protein] <=> 3-Oxooctanoyl-[acp] + CO2 + Acyl-carrier protein (R04957, EC 2.3.1.179, 2.3.1.85). Catalysed by fatty acid synthase, animal type: FASN; 3-oxoacyl-[acyl-carrier-protein] synthase II: OXSM.
10. 3-Oxooctanoyl-[acp] => (3R)-3-Hydroxyoctanoyl-[acyl-carrier protein]. (3R)-3-Hydroxyoctanoyl-[acyl-carrier protein] + NADP+ <=> 3-Oxooctanoyl-[acp] + NADPH + H+ (R04536, EC 2.3.1.85). Catalysed by fatty acid synthase, animal type: FASN.
11. (3R)-3-Hydroxyoctanoyl-[acyl-carrier protein] => trans-Oct-2-enoyl-[acp]. (3R)-3-Hydroxyoctanoyl-[acyl-carrier protein] <=> trans-Oct-2-enoyl-[acp] + H2O (R04537, EC 2.3.1.85, 4.2.1.-). Catalysed by fatty acid synthase, animal type: FASN; 3-hydroxyacyl-thioester dehydratase, animal type: HTD2.
12. trans-Oct-2-enoyl-[acp] => Octanoyl-[acp]. Octanoyl-[acp] + NADP+ <=> trans-Oct-2-enoyl-[acp] + NADPH + H+ (R04959, EC 2.3.1.85, 1.3.1.-). Catalysed by fatty acid synthase, animal type: FASN; mitochondrial enoyl-[acyl-carrier protein] reductase / trans-2-enoyl-CoA reductase: MECR.
13. Octanoyl-[acp] + Malonyl-[acyl-carrier protein] => 3-Oxodecanoyl-[acp]. Octanoyl-[acp] + Malonyl-[acyl-carrier protein] <=> 3-Oxodecanoyl-[acp] + CO2 + Acyl-carrier protein (R04960, EC 2.3.1.179, 2.3.1.85). Catalysed by fatty acid synthase, animal type: FASN; 3-oxoacyl-[acyl-carrier-protein] synthase II: OXSM.
14. 3-Oxodecanoyl-[acp] => (3R)-3-Hydroxydecanoyl-[acyl-carrier protein]. (3R)-3-Hydroxydecanoyl-[acyl-carrier protein] + NADP+ <=> 3-Oxodecanoyl-[acp] + NADPH (R04534, EC 2.3.1.85). Catalysed by fatty acid synthase, animal type: FASN.
15. (3R)-3-Hydroxydecanoyl-[acyl-carrier protein] => trans-Dec-2-enoyl-[acp]. (3R)-3-Hydroxydecanoyl-[acyl-carrier protein] <=> trans-Dec-2-enoyl-[acp] + H2O (R04535, EC 2.3.1.85, 4.2.1.-). Catalysed by fatty acid synthase, animal type: FASN; 3-hydroxyacyl-thioester dehydratase, animal type: HTD2.
16. trans-Dec-2-enoyl-[acp] => Decanoyl-[acp]. Decanoyl-[acp] + NADP+ <=> trans-Dec-2-enoyl-[acp] + NADPH + H+ (R04962, EC 2.3.1.85, 1.3.1.-). Catalysed by fatty acid synthase, animal type: FASN; mitochondrial enoyl-[acyl-carrier protein] reductase / trans-2-enoyl-CoA reductase: MECR.
17. Decanoyl-[acp] + Malonyl-[acyl-carrier protein] => 3-Oxododecanoyl-[acp]. Decanoyl-[acp] + Malonyl-[acyl-carrier protein] <=> 3-Oxododecanoyl-[acp] + CO2 + Acyl-carrier protein (R04963, EC 2.3.1.179, 2.3.1.85). Catalysed by fatty acid synthase, animal type: FASN; 3-oxoacyl-[acyl-carrier-protein] synthase II: OXSM.
18. 3-Oxododecanoyl-[acp] => (3R)-3-Hydroxydodecanoyl-[acyl-carrier protein]. (3R)-3-Hydroxydodecanoyl-[acyl-carrier protein] + NADP+ <=> 3-Oxododecanoyl-[acp] + NADPH + H+ (R04964, EC 2.3.1.85). Catalysed by fatty acid synthase, animal type: FASN.
19. (3R)-3-Hydroxydodecanoyl-[acyl-carrier protein] => trans-Dodec-2-enoyl-[acp]. (3R)-3-Hydroxydodecanoyl-[acyl-carrier protein] <=> trans-Dodec-2-enoyl-[acp] + H2O (R04965, EC 2.3.1.85, 4.2.1.-). Catalysed by fatty acid synthase, animal type: FASN; 3-hydroxyacyl-thioester dehydratase, animal type: HTD2.
20. trans-Dodec-2-enoyl-[acp] => Dodecanoyl-[acyl-carrier protein]. Dodecanoyl-[acyl-carrier protein] + NADP+ <=> trans-Dodec-2-enoyl-[acp] + NADPH + H+ (R04725, EC 2.3.1.85, 1.3.1.-). Catalysed by fatty acid synthase, animal type: FASN; mitochondrial enoyl-[acyl-carrier protein] reductase / trans-2-enoyl-CoA reductase: MECR.
21. Dodecanoyl-[acyl-carrier protein] + Malonyl-[acyl-carrier protein] => 3-Oxotetradecanoyl-[acp]. Dodecanoyl-[acyl-carrier protein] + Malonyl-[acyl-carrier protein] <=> 3-Oxotetradecanoyl-[acp] + CO2 + Acyl-carrier protein (R04726, EC 2.3.1.179, 2.3.1.85). Catalysed by fatty acid synthase, animal type: FASN; 3-oxoacyl-[acyl-carrier-protein] synthase II: OXSM.
22. 3-Oxotetradecanoyl-[acp] => (3R)-3-Hydroxytetradecanoyl-[acyl-carrier protein]. (3R)-3-Hydroxytetradecanoyl-[acyl-carrier protein] + NADP+ <=> 3-Oxotetradecanoyl-[acp] + NADPH + H+ (R04566, EC 2.3.1.85). Catalysed by fatty acid synthase, animal type: FASN.
23. (3R)-3-Hydroxytetradecanoyl-[acyl-carrier protein] => trans-Tetradec-2-enoyl-[acp]. (3R)-3-Hydroxytetradecanoyl-[acyl-carrier protein] <=> trans-Tetradec-2-enoyl-[acp] + H2O (R04568, EC 2.3.1.85, 4.2.1.-). Catalysed by fatty acid synthase, animal type: FASN; 3-hydroxyacyl-thioester dehydratase, animal type: HTD2.
24. trans-Tetradec-2-enoyl-[acp] => Tetradecanoyl-[acp]. Tetradecanoyl-[acp] + NADP+ <=> trans-Tetradec-2-enoyl-[acp] + NADPH + H+ (R04967, EC 2.3.1.85, 1.3.1.-). Catalysed by fatty acid synthase, animal type: FASN; mitochondrial enoyl-[acyl-carrier protein] reductase / trans-2-enoyl-CoA reductase: MECR.
25. Tetradecanoyl-[acp] + Malonyl-[acyl-carrier protein] => 3-Oxohexadecanoyl-[acp]. Tetradecanoyl-[acp] + Malonyl-[acyl-carrier protein] <=> 3-Oxohexadecanoyl-[acp] + CO2 + Acyl-carrier protein (R04968, EC 2.3.1.179, 2.3.1.85). Catalysed by fatty acid synthase, animal type: FASN; 3-oxoacyl-[acyl-carrier-protein] synthase II: OXSM.
26. 3-Oxohexadecanoyl-[acp] => (3R)-3-Hydroxypalmitoyl-[acyl-carrier protein]. (3R)-3-Hydroxypalmitoyl-[acyl-carrier protein] + NADP+ <=> 3-Oxohexadecanoyl-[acp] + NADPH + H+ (R04543, EC 2.3.1.85). Catalysed by fatty acid synthase, animal type: FASN.
27. (3R)-3-Hydroxypalmitoyl-[acyl-carrier protein] => trans-Hexadec-2-enoyl-[acp]. (3R)-3-Hydroxypalmitoyl-[acyl-carrier protein] <=> trans-Hexadec-2-enoyl-[acp] + H2O (R04544, EC 2.3.1.85, 4.2.1.-). Catalysed by fatty acid synthase, animal type: FASN; 3-hydroxyacyl-thioester dehydratase, animal type: HTD2.
28. trans-Hexadec-2-enoyl-[acp] => Hexadecanoyl-[acp]. Hexadecanoyl-[acp] + NADP+ <=> trans-Hexadec-2-enoyl-[acp] + NADPH + H+ (R04970, EC 2.3.1.85, 1.3.1.-). Catalysed by fatty acid synthase, animal type: FASN; mitochondrial enoyl-[acyl-carrier protein] reductase / trans-2-enoyl-CoA reductase: MECR.

[beta-Oxidation (module M00087, complete in this genome)]
1. Palmitoyl-CoA => trans-Hexadec-2-enoyl-CoA. Palmitoyl-CoA + FAD <=> trans-Hexadec-2-enoyl-CoA + FADH2 (R01279, EC 1.3.3.6). Catalysed by acyl-CoA oxidase: ACOX3 (119147098), ACOX1 (119157609).
2. trans-Hexadec-2-enoyl-CoA <=> (S)-3-Hydroxyhexadecanoyl-CoA. (S)-3-Hydroxyhexadecanoyl-CoA <=> trans-Hexadec-2-enoyl-CoA + H2O (R04738, EC 4.2.1.17). Catalysed by enoyl-CoA hydratase: ECHS1 (119153218); enoyl-CoA hydratase / 3-hydroxyacyl-CoA dehydrogenase / 3,2-trans-enoyl-CoA isomerase: EHHADH (119157033); enoyl-CoA hydratase / long-chain 3-hydroxyacyl-CoA dehydrogenase: HADHA (119149518).
3. (S)-3-Hydroxyhexadecanoyl-CoA <=> 3-Oxopalmitoyl-CoA. (S)-3-Hydroxyhexadecanoyl-CoA + NAD+ <=> 3-Oxopalmitoyl-CoA + NADH + H+ (R04737, EC 1.1.1.211, 1.1.1.35). Catalysed by 3-hydroxyacyl-CoA dehydrogenase: HADH (119144900); enoyl-CoA hydratase / 3-hydroxyacyl-CoA dehydrogenase / 3,2-trans-enoyl-CoA isomerase: EHHADH; enoyl-CoA hydratase / long-chain 3-hydroxyacyl-CoA dehydrogenase: HADHA.
4. 3-Oxopalmitoyl-CoA <=> Tetradecanoyl-CoA + Acetyl-CoA. Tetradecanoyl-CoA + Acetyl-CoA <=> CoA + 3-Oxopalmitoyl-CoA (R03991, EC 2.3.1.16). Catalysed by acetyl-CoA acyltransferase 2: ACAA2 (119141526); acetyl-CoA acyltransferase: HADHB (119149519); acetyl-CoA acyltransferase 1: ACAA1 (119146659).
5. Tetradecanoyl-CoA => trans-Tetradec-2-enoyl-CoA. Tetradecanoyl-CoA + FAD <=> trans-Tetradec-2-enoyl-CoA + FADH2 (R03990, EC 1.3.3.6). Catalysed by acyl-CoA oxidase: ACOX3, ACOX1.
6. trans-Tetradec-2-enoyl-CoA <=> (S)-3-Hydroxytetradecanoyl-CoA. (S)-3-Hydroxytetradecanoyl-CoA <=> trans-Tetradec-2-enoyl-CoA + H2O (R04740, EC 4.2.1.17). Catalysed by enoyl-CoA hydratase: ECHS1; enoyl-CoA hydratase / 3-hydroxyacyl-CoA dehydrogenase / 3,2-trans-enoyl-CoA isomerase: EHHADH; enoyl-CoA hydratase / long-chain 3-hydroxyacyl-CoA dehydrogenase: HADHA.
7. (S)-3-Hydroxytetradecanoyl-CoA <=> 3-Oxotetradecanoyl-CoA. (S)-3-Hydroxytetradecanoyl-CoA + NAD+ <=> 3-Oxotetradecanoyl-CoA + NADH (R04739, EC 1.1.1.211, 1.1.1.35). Catalysed by 3-hydroxyacyl-CoA dehydrogenase: HADH; enoyl-CoA hydratase / 3-hydroxyacyl-CoA dehydrogenase / 3,2-trans-enoyl-CoA isomerase: EHHADH; enoyl-CoA hydratase / long-chain 3-hydroxyacyl-CoA dehydrogenase: HADHA.
8. 3-Oxotetradecanoyl-CoA <=> Lauroyl-CoA + Acetyl-CoA. Lauroyl-CoA + Acetyl-CoA <=> CoA + 3-Oxotetradecanoyl-CoA (R03858, EC 2.3.1.16). Catalysed by acetyl-CoA acyltransferase 2: ACAA2; acetyl-CoA acyltransferase: HADHB; acetyl-CoA acyltransferase 1: ACAA1.
9. Lauroyl-CoA => 2-trans-Dodecenoyl-CoA. Lauroyl-CoA + FAD <=> 2-trans-Dodecenoyl-CoA + FADH2 (R03857, EC 1.3.3.6). Catalysed by acyl-CoA oxidase: ACOX3, ACOX1.
10. 2-trans-Dodecenoyl-CoA <=> (S)-3-Hydroxydodecanoyl-CoA. (S)-3-Hydroxydodecanoyl-CoA <=> 2-trans-Dodecenoyl-CoA + H2O (R04170, EC 4.2.1.17). Catalysed by enoyl-CoA hydratase: ECHS1; enoyl-CoA hydratase / 3-hydroxyacyl-CoA dehydrogenase / 3,2-trans-enoyl-CoA isomerase: EHHADH; enoyl-CoA hydratase / long-chain 3-hydroxyacyl-CoA dehydrogenase: HADHA.
11. (S)-3-Hydroxydodecanoyl-CoA <=> 3-Oxododecanoyl-CoA. (S)-3-Hydroxydodecanoyl-CoA + NAD+ <=> 3-Oxododecanoyl-CoA + NADH + H+ (R04741, EC 1.1.1.211, 1.1.1.35). Catalysed by 3-hydroxyacyl-CoA dehydrogenase: HADH; enoyl-CoA hydratase / 3-hydroxyacyl-CoA dehydrogenase / 3,2-trans-enoyl-CoA isomerase: EHHADH; enoyl-CoA hydratase / long-chain 3-hydroxyacyl-CoA dehydrogenase: HADHA.
12. 3-Oxododecanoyl-CoA <=> Decanoyl-CoA + Acetyl-CoA. Decanoyl-CoA + Acetyl-CoA <=> CoA + 3-Oxododecanoyl-CoA (R04742, EC 2.3.1.16). Catalysed by acetyl-CoA acyltransferase 2: ACAA2; acetyl-CoA acyltransferase: HADHB; acetyl-CoA acyltransferase 1: ACAA1.
13. Decanoyl-CoA => trans-Dec-2-enoyl-CoA. Decanoyl-CoA + FAD <=> trans-Dec-2-enoyl-CoA + FADH2 (R04754, EC 1.3.3.6). Catalysed by acyl-CoA oxidase: ACOX3, ACOX1.
14. trans-Dec-2-enoyl-CoA <=> (S)-Hydroxydecanoyl-CoA. (S)-Hydroxydecanoyl-CoA <=> trans-Dec-2-enoyl-CoA + H2O (R04744, EC 4.2.1.17). Catalysed by enoyl-CoA hydratase: ECHS1; enoyl-CoA hydratase / 3-hydroxyacyl-CoA dehydrogenase / 3,2-trans-enoyl-CoA isomerase: EHHADH; enoyl-CoA hydratase / long-chain 3-hydroxyacyl-CoA dehydrogenase: HADHA.
15. (S)-Hydroxydecanoyl-CoA <=> 3-Oxodecanoyl-CoA. (S)-Hydroxydecanoyl-CoA + NAD+ <=> 3-Oxodecanoyl-CoA + NADH + H+ (R04743, EC 1.1.1.211, 1.1.1.35). Catalysed by 3-hydroxyacyl-CoA dehydrogenase: HADH; enoyl-CoA hydratase / 3-hydroxyacyl-CoA dehydrogenase / 3,2-trans-enoyl-CoA isomerase: EHHADH; enoyl-CoA hydratase / long-chain 3-hydroxyacyl-CoA dehydrogenase: HADHA.
16. 3-Oxodecanoyl-CoA <=> Octanoyl-CoA + Acetyl-CoA. Octanoyl-CoA + Acetyl-CoA <=> CoA + 3-Oxodecanoyl-CoA (R03778, EC 2.3.1.16). Catalysed by acetyl-CoA acyltransferase 2: ACAA2; acetyl-CoA acyltransferase: HADHB; acetyl-CoA acyltransferase 1: ACAA1.
17. Octanoyl-CoA => trans-Oct-2-enoyl-CoA. Octanoyl-CoA + FAD <=> trans-Oct-2-enoyl-CoA + FADH2 (R03777, EC 1.3.3.6). Catalysed by acyl-CoA oxidase: ACOX3, ACOX1.
18. trans-Oct-2-enoyl-CoA <=> (S)-3-Hydroxyoctanoyl-CoA. (S)-3-Hydroxyoctanoyl-CoA <=> trans-Oct-2-enoyl-CoA + H2O (R04746, EC 4.2.1.17). Catalysed by enoyl-CoA hydratase: ECHS1; enoyl-CoA hydratase / 3-hydroxyacyl-CoA dehydrogenase / 3,2-trans-enoyl-CoA isomerase: EHHADH; enoyl-CoA hydratase / long-chain 3-hydroxyacyl-CoA dehydrogenase: HADHA.
19. (S)-3-Hydroxyoctanoyl-CoA <=> 3-Oxooctanoyl-CoA. (S)-3-Hydroxyoctanoyl-CoA + NAD+ <=> 3-Oxooctanoyl-CoA + NADH + H+ (R04745, EC 1.1.1.211, 1.1.1.35). Catalysed by 3-hydroxyacyl-CoA dehydrogenase: HADH; enoyl-CoA hydratase / 3-hydroxyacyl-CoA dehydrogenase / 3,2-trans-enoyl-CoA isomerase: EHHADH; enoyl-CoA hydratase / long-chain 3-hydroxyacyl-CoA dehydrogenase: HADHA.
20. 3-Oxooctanoyl-CoA <=> Hexanoyl-CoA + Acetyl-CoA. Hexanoyl-CoA + Acetyl-CoA <=> CoA + 3-Oxooctanoyl-CoA (R04747, EC 2.3.1.16). Catalysed by acetyl-CoA acyltransferase 2: ACAA2; acetyl-CoA acyltransferase: HADHB; acetyl-CoA acyltransferase 1: ACAA1.
21. Hexanoyl-CoA => trans-Hex-2-enoyl-CoA. Hexanoyl-CoA + FAD <=> trans-Hex-2-enoyl-CoA + FADH2 (R04751, EC 1.3.3.6, 1.3.8.1, 1.3.8.5). Catalysed by acyl-CoA oxidase: ACOX3, ACOX1; butyryl-CoA dehydrogenase: ACADS (119155975); short-chain 2-methylacyl-CoA dehydrogenase: ACADSB (119153303).
22. trans-Hex-2-enoyl-CoA <=> (S)-Hydroxyhexanoyl-CoA. (S)-Hydroxyhexanoyl-CoA <=> trans-Hex-2-enoyl-CoA + H2O (R04749, EC 4.2.1.17). Catalysed by enoyl-CoA hydratase: ECHS1; enoyl-CoA hydratase / 3-hydroxyacyl-CoA dehydrogenase / 3,2-trans-enoyl-CoA isomerase: EHHADH; enoyl-CoA hydratase / long-chain 3-hydroxyacyl-CoA dehydrogenase: HADHA.
23. (S)-Hydroxyhexanoyl-CoA <=> 3-Oxohexanoyl-CoA. (S)-Hydroxyhexanoyl-CoA + NAD+ <=> 3-Oxohexanoyl-CoA + NADH + H+ (R04748, EC 1.1.1.211, 1.1.1.35). Catalysed by 3-hydroxyacyl-CoA dehydrogenase: HADH; enoyl-CoA hydratase / 3-hydroxyacyl-CoA dehydrogenase / 3,2-trans-enoyl-CoA isomerase: EHHADH; enoyl-CoA hydratase / long-chain 3-hydroxyacyl-CoA dehydrogenase: HADHA.
24. 3-Oxohexanoyl-CoA <=> Butanoyl-CoA + Acetyl-CoA. Acetyl-CoA + Butanoyl-CoA <=> CoA + 3-Oxohexanoyl-CoA (R01177, EC 2.3.1.16). Catalysed by acetyl-CoA acyltransferase 2: ACAA2; acetyl-CoA acyltransferase: HADHB; acetyl-CoA acyltransferase 1: ACAA1.
25. Butanoyl-CoA <=> Crotonoyl-CoA. Butanoyl-CoA + FAD <=> FADH2 + Crotonoyl-CoA (R01175, EC 1.3.3.6, 1.3.8.1). Catalysed by acyl-CoA oxidase: ACOX3, ACOX1; butyryl-CoA dehydrogenase: ACADS; short-chain 2-methylacyl-CoA dehydrogenase: ACADSB.
26. Crotonoyl-CoA <=> (S)-3-Hydroxybutanoyl-CoA. (S)-3-Hydroxybutanoyl-CoA <=> Crotonoyl-CoA + H2O (R03026, EC 4.2.1.17). Catalysed by enoyl-CoA hydratase: ECHS1; enoyl-CoA hydratase / 3-hydroxyacyl-CoA dehydrogenase / 3,2-trans-enoyl-CoA isomerase: EHHADH; enoyl-CoA hydratase / long-chain 3-hydroxyacyl-CoA dehydrogenase: HADHA.
27. (S)-3-Hydroxybutanoyl-CoA <=> Acetoacetyl-CoA. (S)-3-Hydroxybutanoyl-CoA + NAD+ <=> Acetoacetyl-CoA + NADH + H+ (R01975, EC 1.1.1.35). Catalysed by 3-hydroxyacyl-CoA dehydrogenase: HADH; enoyl-CoA hydratase / 3-hydroxyacyl-CoA dehydrogenase / 3,2-trans-enoyl-CoA isomerase: EHHADH.
28. Acetoacetyl-CoA <=> Acetyl-CoA. 2 Acetyl-CoA <=> CoA + Acetoacetyl-CoA (R00238, EC 2.3.1.16). Catalysed by acetyl-CoA acyltransferase 2: ACAA2; acetyl-CoA acyltransferase: HADHB; acetyl-CoA acyltransferase 1: ACAA1.

[Fatty acid elongation in mitochondria (module M00085, complete in this genome)]
1. Acyl-CoA + Acetyl-CoA => 3-Oxoacyl-CoA. Acyl-CoA + Acetyl-CoA <=> CoA + 3-Oxoacyl-CoA (R00391, EC 2.3.1.16). Catalysed by acetyl-CoA acyltransferase 2: ACAA2; acetyl-CoA acyltransferase: HADHB.
2. 3-Oxoacyl-CoA => (3S)-3-Hydroxyacyl-CoA. (3S)-3-Hydroxyacyl-CoA + NAD+ <=> 3-Oxoacyl-CoA + NADH + H+ (R01778, EC 1.1.1.211, 1.1.1.35). Catalysed by 3-hydroxyacyl-CoA dehydrogenase: HADH; enoyl-CoA hydratase / long-chain 3-hydroxyacyl-CoA dehydrogenase: HADHA.
3. (3S)-3-Hydroxyacyl-CoA => trans-2,3-Dehydroacyl-CoA. (3S)-3-Hydroxyacyl-CoA <=> trans-2,3-Dehydroacyl-CoA + H2O (R02685, EC 4.2.1.17). Catalysed by enoyl-CoA hydratase: ECHS1; enoyl-CoA hydratase / long-chain 3-hydroxyacyl-CoA dehydrogenase: HADHA.
4. trans-2,3-Dehydroacyl-CoA => Acyl-CoA. Acyl-CoA + NADP+ <=> trans-2,3-Dehydroacyl-CoA + NADPH + H+ (R07162, EC 1.3.1.38). Catalysed by mitochondrial enoyl-[acyl-carrier protein] reductase / trans-2-enoyl-CoA reductase: MECR.
5. From the substrate of step 1: Butanoyl-CoA + Acetyl-CoA <=> 3-Oxohexanoyl-CoA. Reaction R01177 (ACAA2, HADHB, ACAA1), as in step 24 of module M00087.
6. 3-Oxohexanoyl-CoA <=> (S)-Hydroxyhexanoyl-CoA. Reaction R04748 (HADH, EHHADH, HADHA), as in step 23 of module M00087.
7. (S)-Hydroxyhexanoyl-CoA <=> trans-Hex-2-enoyl-CoA. Reaction R04749 (ECHS1, EHHADH, HADHA), as in step 22 of module M00087.
8. trans-Hex-2-enoyl-CoA => Hexanoyl-CoA. trans-Hex-2-enoyl-CoA + NADPH + H+ <=> Hexanoyl-CoA + NADP+ (R06985, EC 1.3.1.38). Catalysed by mitochondrial enoyl-[acyl-carrier protein] reductase / trans-2-enoyl-CoA reductase: MECR.
9. Hexanoyl-CoA + Acetyl-CoA <=> 3-Oxooctanoyl-CoA. Reaction R04747 (ACAA2, HADHB, ACAA1), as in step 20 of module M00087.
10. 3-Oxooctanoyl-CoA <=> (S)-3-Hydroxyoctanoyl-CoA. Reaction R04745 (HADH, EHHADH, HADHA), as in step 19 of module M00087.
11. (S)-3-Hydroxyoctanoyl-CoA <=> trans-Oct-2-enoyl-CoA. Reaction R04746 (ECHS1, EHHADH, HADHA), as in step 18 of module M00087.
12. trans-Oct-2-enoyl-CoA => Octanoyl-CoA. Octanoyl-CoA + NADP+ <=> trans-Oct-2-enoyl-CoA + NADPH + H+ (R03776, EC 1.3.1.38). Catalysed by mitochondrial enoyl-[acyl-carrier protein] reductase / trans-2-enoyl-CoA reductase: MECR.
13. Octanoyl-CoA + Acetyl-CoA <=> 3-Oxodecanoyl-CoA. Reaction R03778 (ACAA2, HADHB, ACAA1), as in step 16 of module M00087.
14. 3-Oxodecanoyl-CoA <=> (S)-Hydroxydecanoyl-CoA. Reaction R04743 (HADH, EHHADH, HADHA), as in step 15 of module M00087.
15. (S)-Hydroxydecanoyl-CoA <=> trans-Dec-2-enoyl-CoA. Reaction R04744 (ECHS1, EHHADH, HADHA), as in step 14 of module M00087.
16. trans-Dec-2-enoyl-CoA => Decanoyl-CoA. Decanoyl-CoA + NADP+ <=> trans-Dec-2-enoyl-CoA + NADPH + H+ (R04753, EC 1.3.1.38). Catalysed by mitochondrial enoyl-[acyl-carrier protein] reductase / trans-2-enoyl-CoA reductase: MECR.
17. Decanoyl-CoA + Acetyl-CoA <=> 3-Oxododecanoyl-CoA. Reaction R04742 (ACAA2, HADHB, ACAA1), as in step 12 of module M00087.
18. 3-Oxododecanoyl-CoA <=> (S)-3-Hydroxydodecanoyl-CoA. Reaction R04741 (HADH, EHHADH, HADHA), as in step 11 of module M00087.
19. (S)-3-Hydroxydodecanoyl-CoA <=> 2-trans-Dodecenoyl-CoA. Reaction R04170 (ECHS1, EHHADH, HADHA), as in step 10 of module M00087.
20. 2-trans-Dodecenoyl-CoA => Lauroyl-CoA. Lauroyl-CoA + NADP+ <=> 2-trans-Dodecenoyl-CoA + NADPH + H+ (R03856, EC 1.3.1.38). Catalysed by mitochondrial enoyl-[acyl-carrier protein] reductase / trans-2-enoyl-CoA reductase: MECR.
21. Lauroyl-CoA + Acetyl-CoA <=> 3-Oxotetradecanoyl-CoA. Reaction R03858 (ACAA2, HADHB, ACAA1), as in step 8 of module M00087.
22. 3-Oxotetradecanoyl-CoA <=> (S)-3-Hydroxytetradecanoyl-CoA. Reaction R04739 (HADH, EHHADH, HADHA), as in step 7 of module M00087.
23. (S)-3-Hydroxytetradecanoyl-CoA <=> trans-Tetradec-2-enoyl-CoA. Reaction R04740 (ECHS1, EHHADH, HADHA), as in step 6 of module M00087.
24. trans-Tetradec-2-enoyl-CoA => Tetradecanoyl-CoA. Tetradecanoyl-CoA + NADP+ <=> trans-Tetradec-2-enoyl-CoA + NADPH + H+ (R03989, EC 1.3.1.38). Catalysed by mitochondrial enoyl-[acyl-carrier protein] reductase / trans-2-enoyl-CoA reductase: MECR.
25. Tetradecanoyl-CoA + Acetyl-CoA <=> 3-Oxopalmitoyl-CoA. Reaction R03991 (ACAA2, HADHB, ACAA1), as in step 4 of module M00087.
26. 3-Oxopalmitoyl-CoA <=> (S)-3-Hydroxyhexadecanoyl-CoA. Reaction R04737 (HADH, EHHADH, HADHA), as in step 3 of module M00087.
27. (S)-3-Hydroxyhexadecanoyl-CoA <=> trans-Hexadec-2-enoyl-CoA. Reaction R04738 (ECHS1, EHHADH, HADHA), as in step 2 of module M00087.
28. trans-Hexadec-2-enoyl-CoA => Palmitoyl-CoA. Palmitoyl-CoA + NADP+ <=> trans-Hexadec-2-enoyl-CoA + NADPH + H+ (R01278, EC 1.3.1.38). Catalysed by mitochondrial enoyl-[acyl-carrier protein] reductase / trans-2-enoyl-CoA reductase: MECR.

[Fatty acid biosynthesis, initiation (module M00082, complete in this genome)]
1. Acetyl-CoA => Malonyl-CoA. ATP + Acetyl-CoA + HCO3- <=> ADP + Orthophosphate + Malonyl-CoA (R00742, EC 6.4.1.2). Catalysed by acetyl-CoA carboxylase / biotin carboxylase 1: ACACA (119140037).
2. Malonyl-CoA => Malonyl-[acyl-carrier protein]. Malonyl-CoA + Acyl-carrier protein <=> CoA + Malonyl-[acyl-carrier protein] (R01626, EC 2.3.1.85). Catalysed by fatty acid synthase, animal type: FASN.
3. From the substrate of step 1: Acetyl-CoA => Acetyl-[acyl-carrier protein]. Acetyl-CoA + Acyl-carrier protein <=> CoA + Acetyl-[acyl-carrier protein] (R01624, EC 2.3.1.85). Catalysed by fatty acid synthase, animal type: FASN.
4. Acetyl-[acyl-carrier protein] + Malonyl-[acyl-carrier protein] => Acetoacetyl-[acp]. Reaction R04355 (FASN, OXSM), as in step 1 of module M00083.

[beta-Oxidation, peroxisome, VLCFA (module M00861, partly present)]
1. (6Z,9Z,12Z,15Z,18Z,21Z)-Tetracosahexaenoyl-CoA => (2E,6Z,9Z,12Z,15Z,18Z,21Z)-Tetracosaheptaenoyl-CoA. (6Z,9Z,12Z,15Z,18Z,21Z)-Tetracosahexaenoyl-CoA + Oxygen <=> (2E,6Z,9Z,12Z,15Z,18Z,21Z)-Tetracosaheptaenoyl-CoA + Hydrogen peroxide (R07934, EC 1.3.3.6). Catalysed by acyl-CoA oxidase: ACOX3, ACOX1.
2. (2E,6Z,9Z,12Z,15Z,18Z,21Z)-Tetracosaheptaenoyl-CoA => (3R,6Z,9Z,12Z,15Z,18Z,21Z)-3-Hydroxytetracosahexaenoyl-CoA. Reaction R07935.
3. (3R,6Z,9Z,12Z,15Z,18Z,21Z)-3-Hydroxytetracosahexaenoyl-CoA => (6Z,9Z,12Z,15Z,18Z,21Z)-3-Oxotetracosahexaenoyl-CoA. Reaction R07936.
4. (6Z,9Z,12Z,15Z,18Z,21Z)-3-Oxotetracosahexaenoyl-CoA => (4Z,7Z,10Z,13Z,16Z,19Z)-Docosahexaenoyl-CoA. (4Z,7Z,10Z,13Z,16Z,19Z)-Docosahexaenoyl-CoA + Acetyl-CoA <=> CoA + (6Z,9Z,12Z,15Z,18Z,21Z)-3-Oxotetracosahexaenoyl-CoA (R07937, EC 2.3.1.16, 2.3.1.176). Catalysed by acetyl-CoA acyltransferase 1: ACAA1; sterol carrier protein 2: SCP2 (119155653).
5. New starting compound: (6Z,9Z,12Z,15Z,18Z)-Tetracosapentaenoyl-CoA => (2E,6Z,9Z,12Z,15Z,18Z)-Tetracosahexaenoyl-CoA. (6Z,9Z,12Z,15Z,18Z)-Tetracosapentaenoyl-CoA + Oxygen <=> (2E,6Z,9Z,12Z,15Z,18Z)-Tetracosahexaenoyl-CoA + Hydrogen peroxide (R07950, EC 1.3.3.6). Catalysed by acyl-CoA oxidase: ACOX3, ACOX1.
6. (2E,6Z,9Z,12Z,15Z,18Z)-Tetracosahexaenoyl-CoA => (3R,6Z,9Z,12Z,15Z,18Z)-3-Hydroxytetracosapentaenoyl-CoA. Reaction R07951.
7. (3R,6Z,9Z,12Z,15Z,18Z)-3-Hydroxytetracosapentaenoyl-CoA => (6Z,9Z,12Z,15Z,18Z)-3-Oxotetracosapentaenoyl-CoA. Reaction R07952.
8. (6Z,9Z,12Z,15Z,18Z)-3-Oxotetracosapentaenoyl-CoA => (4Z,7Z,10Z,13Z,16Z)-Docosapentaenoyl-CoA. (4Z,7Z,10Z,13Z,16Z)-Docosapentaenoyl-CoA + Acetyl-CoA <=> CoA + (6Z,9Z,12Z,15Z,18Z)-3-Oxotetracosapentaenoyl-CoA (R07953, EC 2.3.1.16, 2.3.1.176). Catalysed by acetyl-CoA acyltransferase 1: ACAA1; sterol carrier protein 2: SCP2.

[Further reactions]
  Hexadecanoic acid => Palmitoyl-CoA. ATP + Hexadecanoic acid + CoA <=> AMP + Palmitoyl-CoA + Diphosphate (R01280, EC 6.2.1.3). Catalysed by long-chain-fatty-acid---CoA ligase: ACSL6 (119152477), ACSL1 (119152958), ACSL5 (119153369), ACSL3 (119156567), ACSL4 (119157348).
  Hexadecanoyl-[acp] => Hexadecanoic acid. Hexadecanoyl-[acp] + H2O <=> Acyl-carrier protein + Hexadecanoic acid (R01706, EC 2.3.1.85). Catalysed by fatty acid synthase, animal type: FASN.
  Hexadecanoyl-[acp] => 3-Oxostearoyl-[acp]. Hexadecanoyl-[acp] + Malonyl-[acyl-carrier protein] <=> 3-Oxostearoyl-[acp] + Acyl-carrier protein + CO2 (R07762, EC 2.3.1.179). Catalysed by 3-oxoacyl-[acyl-carrier-protein] synthase II: OXSM.
  Palmitoyl-CoA => Hexadecanoic acid. Palmitoyl-CoA + H2O <=> CoA + Hexadecanoic acid (R01274, EC 3.1.2.22). Catalysed by palmitoyl-protein thioesterase: PPT1 (119144612).
  3-Hydroxyoctadecanoyl-CoA => (2E)-Octadecenoyl-CoA. 3-Hydroxyoctadecanoyl-CoA <=> (2E)-Octadecenoyl-CoA + H2O (R07760, EC 4.2.1.134). Catalysed by very-long-chain (3R)-3-hydroxyacyl-CoA dehydratase: HACD4 (119141046), HACD1 (119146766), HACD3 (119150699), HACD2 (119152035).
  (2E)-Octadecenoyl-CoA => Stearoyl-CoA. (2E)-Octadecenoyl-CoA + NADPH + H+ <=> Stearoyl-CoA + NADP+ (R07761, EC 1.3.1.93). Catalysed by very-long-chain enoyl-CoA reductase: 119155583, TECR (119156802).
  Links Stearoyl-CoA and Oleoyl-CoA. Stearoyl-CoA + 2 Ferrocytochrome b5 + Oxygen + 2 H+ <=> Oleoyl-CoA + 2 Ferricytochrome b5 + 2 H2O (R02222, EC 1.14.19.1). Catalysed by stearoyl-CoA desaturase (Delta-9 desaturase): SCD5 (119151336), SCD (119153771).
  Linoleoyl-CoA => gamma-Linolenoyl-CoA. Linoleoyl-CoA + 2 Ferrocytochrome b5 + Oxygen + 2 H+ <=> gamma-Linolenoyl-CoA + 2 Ferricytochrome b5 + 2 H2O (R03814, EC 1.14.19.3). Catalysed by acyl-CoA 6-desaturase (Delta-6 desaturase): FADS2 (119154417).
  (9Z,12Z,15Z)-Octadecatrienoyl-CoA => (6Z,9Z,12Z,15Z)-Octadecatetraenoyl-CoA. (9Z,12Z,15Z)-Octadecatrienoyl-CoA + 2 Ferrocytochrome b5 + Oxygen + 2 H+ <=> (6Z,9Z,12Z,15Z)-Octadecatetraenoyl-CoA + 2 Ferricytochrome b5 + 2 H2O (R07933, EC 1.14.19.3). Catalysed by acyl-CoA 6-desaturase (Delta-6 desaturase): FADS2.
  Oleoyl-CoA => (6Z,9Z)-Octadecadienoyl-CoA. Oleoyl-CoA + 2 Ferrocytochrome b5 + Oxygen + 2 H+ <=> (6Z,9Z)-Octadecadienoyl-CoA + 2 Ferricytochrome b5 + 2 H2O (R12167, EC 1.14.19.3). Catalysed by acyl-CoA 6-desaturase (Delta-6 desaturase): FADS2.
  L-Palmitoylcarnitine => Palmitoyl-CoA. Palmitoyl-CoA + L-Carnitine <=> CoA + L-Palmitoylcarnitine (R01923, EC 2.3.1.21). Catalysed by carnitine O-palmitoyltransferase 1, liver isoform: CPT1A (119154985); carnitine O-palmitoyltransferase 2: CPT2 (119155649); carnitine O-palmitoyltransferase 1, muscle isoform: CPT1B (119149168).
  (9Z,12Z,15Z,18Z,21Z)-Tetracosapentaenoyl-CoA => (6Z,9Z,12Z,15Z,18Z,21Z)-Tetracosahexaenoyl-CoA. (9Z,12Z,15Z,18Z,21Z)-Tetracosapentaenoyl-CoA + 2 Ferrocytochrome b5 + Oxygen + 2 H+ <=> (6Z,9Z,12Z,15Z,18Z,21Z)-Tetracosahexaenoyl-CoA + 2 Ferricytochrome b5 + 2 H2O (R11110, EC 1.14.19.3). Catalysed by acyl-CoA 6-desaturase (Delta-6 desaturase): FADS2.
  (9Z,12Z,15Z,18Z)-Tetracosatetraenoyl-CoA => (6Z,9Z,12Z,15Z,18Z)-Tetracosapentaenoyl-CoA. (9Z,12Z,15Z,18Z)-Tetracosatetraenoyl-CoA + 2 Ferrocytochrome b5 + Oxygen + 2 H+ <=> (6Z,9Z,12Z,15Z,18Z)-Tetracosapentaenoyl-CoA + 2 Ferricytochrome b5 + 2 H2O (R11111, EC 1.14.19.3). Catalysed by acyl-CoA 6-desaturase (Delta-6 desaturase): FADS2.
  Icosenoyl-CoA => (8Z,11Z)-Icosadienoyl-CoA. Icosenoyl-CoA + 2 Ferrocytochrome b5 + Oxygen + 2 H+ <=> (8Z,11Z)-Icosadienoyl-CoA + 2 Ferricytochrome b5 + 2 H2O (R12168, EC 1.14.19.3). Catalysed by acyl-CoA 6-desaturase (Delta-6 desaturase): FADS2.
  (8Z,11Z)-Icosadienoyl-CoA => (5Z,8Z,11Z)-Icosatrienoyl-CoA. (8Z,11Z)-Icosadienoyl-CoA + 2 Ferrocytochrome b5 + Oxygen + 2 H+ <=> (5Z,8Z,11Z)-Icosatrienoyl-CoA + 2 Ferricytochrome b5 + 2 H2O (R12169, EC 1.14.19.44). Catalysed by acyl-CoA (8-3)-desaturase (Delta-5 desaturase): FADS1 (119154418).
  (11Z,14Z,17Z)-Icosatrienoyl-CoA => (8Z,11Z,14Z,17Z)-Icosatetraenoyl-CoA. (11Z,14Z,17Z)-Icosatrienoyl-CoA + 2 Ferrocytochrome b5 + Oxygen + 2 H+ <=> (8Z,11Z,14Z,17Z)-Icosatetraenoyl-CoA + 2 Ferricytochrome b5 + 2 H2O (R12170, EC 1.14.19.3). Catalysed by acyl-CoA 6-desaturase (Delta-6 desaturase): FADS2.
  (8Z,11Z,14Z,17Z)-Icosatetraenoyl-CoA => (5Z,8Z,11Z,14Z,17Z)-Icosapentaenoyl-CoA. (8Z,11Z,14Z,17Z)-Icosatetraenoyl-CoA + 2 Ferrocytochrome b5 + Oxygen + 2 H+ <=> (5Z,8Z,11Z,14Z,17Z)-Icosapentaenoyl-CoA + 2 Ferricytochrome b5 + 2 H2O (R11060, EC 1.14.19.44). Catalysed by acyl-CoA (8-3)-desaturase (Delta-5 desaturase): FADS1.
  (11Z,14Z)-Icosadienoyl-CoA => 8,11,14-Eicosatrienoyl-CoA. (11Z,14Z)-Icosadienoyl-CoA + 2 Ferrocytochrome b5 + Oxygen + 2 H+ <=> 8,11,14-Eicosatrienoyl-CoA + 2 Ferricytochrome b5 + 2 H2O (R12171, EC 1.14.19.3). Catalysed by acyl-CoA 6-desaturase (Delta-6 desaturase): FADS2.
  8,11,14-Eicosatrienoyl-CoA => Arachidonyl-CoA. 8,11,14-Eicosatrienoyl-CoA + 2 Ferrocytochrome b5 + Oxygen + 2 H+ <=> Arachidonyl-CoA + 2 Ferricytochrome b5 + 2 H2O (R11059, EC 1.14.19.44). Catalysed by acyl-CoA (8-3)-desaturase (Delta-5 desaturase): FADS1.

[Other genes on the map]
  ELOVL5 (119150109): elongation of very long chain fatty acids protein 5 [K10244; EC 2.3.1.199]
  119148869: elongation of very long chain fatty acids protein 4 [K10249; EC 2.3.1.199]
  ELOVL4 (119150192): elongation of very long chain fatty acids protein 4 [K10249; EC 2.3.1.199]
  ELOVL7 (119141336): elongation of very long chain fatty acids protein 7 [K10250; EC 2.3.1.199]

[Modules complete in this genome]
  beta-Oxidation, acyl-CoA synthesis (M00086)
  Fatty acid biosynthesis, initiation (M00082)
  Fatty acid biosynthesis, elongation (M00083)
  Fatty acid elongation in mitochondria (M00085)
  beta-Oxidation (M00087)
